Biosynthesis of nucleotide sugars - Haloarcula taiwanensis
KEGG pathway hta01250
Organism: Haloarcula taiwanensis (Prokaryotes > Archaea > Methanobacteriota > Haloarcula)
Genes are placed on KEGG's reference pathway by orthology. The organism may not use every step.
Class: Pathway map

UDP-GlcNAc biosynthesis, prokaryotes, Fru-6P => UDP-GlcNAc (module M00909, complete in this genome):
(1) D-Fructose 6-phosphate => D-Glucosamine 6-phosphate. L-Glutamine + D-Fructose 6-phosphate <=> L-Glutamate + D-Glucosamine 6-phosphate (R00768, EC 2.6.1.16). Catalysed by glutamine---fructose-6-phosphate transaminase (isomerizing): BVU17_02245.
(2) D-Glucosamine 6-phosphate => alpha-D-Glucosamine 1-phosphate. alpha-D-Glucosamine 1-phosphate <=> D-Glucosamine 6-phosphate (R02060, EC 5.4.2.10). Catalysed by phosphoglucosamine mutase: BVU17_14580.
(3) alpha-D-Glucosamine 1-phosphate => N-Acetyl-alpha-D-glucosamine 1-phosphate. Acetyl-CoA + alpha-D-Glucosamine 1-phosphate <=> CoA + N-Acetyl-alpha-D-glucosamine 1-phosphate (R05332, EC 2.3.1.157). Catalysed by UDP-N-acetylglucosamine diphosphorylase / glucose-1-phosphate thymidylyltransferase / UDP-N-acetylgalactosamine diphosphorylase / glucosamine-1-phosphate N-acetyltransferase / galactosamine-1-phosphate N-acetyltransferase: BVU17_08150.
(4) N-Acetyl-alpha-D-glucosamine 1-phosphate => UDP-N-acetyl-alpha-D-glucosamine. UTP + N-Acetyl-alpha-D-glucosamine 1-phosphate <=> Diphosphate + UDP-N-acetyl-alpha-D-glucosamine (R00416, EC 2.7.7.23). Catalysed by UDP-N-acetylglucosamine diphosphorylase / glucose-1-phosphate thymidylyltransferase / UDP-N-acetylgalactosamine diphosphorylase / glucosamine-1-phosphate N-acetyltransferase / galactosamine-1-phosphate N-acetyltransferase: BVU17_08150.

UDP-ManNAcA biosynthesis, UDP-GlcNAc => UDP-ManNAcA (module M01014, complete in this genome):
(1) UDP-N-acetyl-alpha-D-glucosamine <=> UDP-N-acetyl-D-mannosamine (R00420, EC 5.1.3.14). Catalysed by UDP-N-acetylglucosamine 2-epimerase (non-hydrolysing): BVU17_16925.
(2) UDP-N-acetyl-D-mannosamine => UDP-N-acetyl-D-mannosaminouronate. UDP-N-acetyl-D-mannosamine + 2 NAD+ + H2O <=> UDP-N-acetyl-D-mannosaminouronate + 2 NADH + 2 H+ (R03317, EC 1.1.1.336). Catalysed by UDP-N-acetyl-D-mannosaminuronic acid dehydrogenase: BVU17_16930.

UDP-GalNAc biosynthesis, Fru-6P => UDP-GalNAc (module M01002, partly present):
(1) D-Fructose 6-phosphate => D-Glucosamine 6-phosphate. Reaction R00768 (BVU17_02245), as in step 1 of module M00909.
(2) D-Glucosamine 6-phosphate <=> D-Galactosamine 6-phosphate. Reaction R12220. No gene is listed for this step.
(3) D-Galactosamine 6-phosphate => alpha-D-Galactosamine 1-phosphate. Reaction R12221. No gene is listed for this step.
(4) alpha-D-Galactosamine 1-phosphate => N-Acetyl-alpha-D-galactosamine 1-phosphate. Acetyl-CoA + alpha-D-Galactosamine 1-phosphate <=> CoA + N-Acetyl-alpha-D-galactosamine 1-phosphate (R12242, EC 2.3.1.276). Catalysed by UDP-N-acetylglucosamine diphosphorylase / glucose-1-phosphate thymidylyltransferase / UDP-N-acetylgalactosamine diphosphorylase / glucosamine-1-phosphate N-acetyltransferase / galactosamine-1-phosphate N-acetyltransferase: BVU17_08150.
(5) N-Acetyl-alpha-D-galactosamine 1-phosphate => UDP-N-acetyl-D-galactosamine. UTP + N-Acetyl-alpha-D-galactosamine 1-phosphate <=> Diphosphate + UDP-N-acetyl-D-galactosamine (R10183, EC 2.7.7.83). Catalysed by UDP-N-acetylglucosamine diphosphorylase / glucose-1-phosphate thymidylyltransferase / UDP-N-acetylgalactosamine diphosphorylase / glucosamine-1-phosphate N-acetyltransferase / galactosamine-1-phosphate N-acetyltransferase: BVU17_08150.

UDP-Glc biosynthesis, Glc => UDP-Glc (module M00549, partly present):
(1) alpha-D-Glucose => alpha-D-Glucose 6-phosphate. ATP + alpha-D-Glucose <=> ADP + alpha-D-Glucose 6-phosphate (R01786, EC 2.7.1.2). Catalysed by glucokinase: BVU17_06120.
(2) alpha-D-Glucose 6-phosphate => D-Glucose 1-phosphate. D-Glucose 1-phosphate <=> alpha-D-Glucose 6-phosphate (R00959, EC 5.4.2.2). Catalysed by phosphomannomutase / phosphoglucomutase: BVU17_14350.
(3) D-Glucose 1-phosphate => UDP-glucose. Reaction R00289. No gene is listed for this step.

UDP-Xyl/L-Ara biosynthesis, UDP-Glc => UDP-Xyl => UDP-L-Ala (module M00997, partly present):
(1) UDP-glucose => UDP-glucuronate. UDP-glucose + H2O + 2 NAD+ <=> UDP-glucuronate + 2 NADH + 2 H+ (R00286, EC 1.1.1.22). Catalysed by UDPglucose 6-dehydrogenase: BVU17_02270.
(2) UDP-glucuronate => UDP-D-xylose. UDP-glucuronate <=> UDP-D-xylose + CO2 (R01384, EC 4.1.1.35). Catalysed by UDP-glucuronate decarboxylase: BVU17_10365.
(3) UDP-D-xylose <=> UDP-L-arabinose. Reaction R01473. No gene is listed for this step.

GDP-Man biosynthesis, Man => GDP-Man (module M01015, partly present):
(1) D-Mannose => D-Mannose 6-phosphate. Reaction R01326. No gene is listed for this step.
(2) D-Mannose 6-phosphate <=> D-Mannose 1-phosphate (R01818, EC 5.4.2.8). Catalysed by phosphomannomutase / phosphoglucomutase: BVU17_14350.
(3) D-Mannose 1-phosphate => GDP-mannose. GTP + D-Mannose 1-phosphate <=> Diphosphate + GDP-mannose (R00885, EC 2.7.7.13). Catalysed by mannose-1-phosphate guanylyltransferase: BVU17_00140.

Further reactions:
  D-Glucose 1-phosphate => dTDP-glucose. dTTP + D-Glucose 1-phosphate <=> Diphosphate + dTDP-glucose (R02328, EC 2.7.7.24). Catalysed by glucose-1-phosphate thymidylyltransferase: BVU17_02240, BVU17_02265, BVU17_06300, BVU17_12020, BVU17_13555, BVU17_16160; UDP-N-acetylglucosamine diphosphorylase / glucose-1-phosphate thymidylyltransferase / UDP-N-acetylgalactosamine diphosphorylase / glucosamine-1-phosphate N-acetyltransferase / galactosamine-1-phosphate N-acetyltransferase: BVU17_08150.
  UDP-glucose <=> UDP-alpha-D-galactose (R00291, EC 5.1.3.2). Catalysed by UDP-glucose 4-epimerase: BVU17_05760, BVU17_07255, BVU17_16940.
  alpha-D-Glucose 6-phosphate <=> D-Fructose 6-phosphate (R13199, EC 5.3.1.9). Catalysed by glucose-6-phosphate isomerase: BVU17_02135.
  UDP-glucose => UDP-6-sulfoquinovose. UDP-glucose + Sulfite <=> UDP-6-sulfoquinovose + H2O (R05775, EC 3.13.1.1). Catalysed by UDP-sulfoquinovose synthase: BVU17_02300.

Modules complete in this genome:
  UDP-GlcNAc biosynthesis, prokaryotes, Fru-6P => UDP-GlcNAc (M00909)
  UDP-ManNAcA biosynthesis, UDP-GlcNAc => UDP-ManNAcA (M01014)
